Cardiolipin Biosynthesis CL(12:0(3-OH)/12:0(3-OH)/12:0(3-OH)/12:0(3-OH)) (SMP0668969)

Organism: Escherichia coli (strain SMS-3-5 / SECEC)
Category: Metabolite Pathway / Metabolic
Propagated by homology from SMP0631260

Description
Phospholipids are membrane components in E. coli. The major phospholipids of E. coli are phosphatidylethanolamine, phosphatidylglycerol, and cardiolipin. All phospholipids contain sn-glycerol-3-phosphate esterified with fatty acids at the sn-1 and sn-2 positions. The reaction starts from a glycerone phosphate (dihydroxyacetone phosphate) produced in glycolysis. The glycerone phosphate is transformed into an sn-glycerol 3-phosphate (glycerol 3 phosphate) by NADPH-driven glycerol-3-phosphate dehydrogenase. sn-Glycerol 3-phosphate is transformed to a 1-acyl-sn-glycerol 3-phosphate (lysophosphatidic acid). This can be achieved by an sn-glycerol-3-phosphate acyltransferase that interacts either with a long-chain acyl-CoA or with an acyl-[acp]. The 1-acyl-sn-glycerol 3-phosphate is transformed into a 1,2-diacyl-sn-glycerol 3-phosphate (phosphatidic acid) through a 1-acylglycerol-3-phosphate O-acyltransferase. This compound is then converted into a CPD-diacylglycerol through a CTP phosphatidate cytididyltransferase. CPD-diacylglycerol can be transformed either into an L-1-phosphatidylserine or an L-1-phosphatidylglycerol-phosphate through a phosphatidylserine synthase or a phosphatidylglycerophosphate synthase, respectively. The L-1-phosphatidylserine transforms into L-1-phosphatidylethanolamine through a phosphatidylserine decarboxylase. On the other hand, L-1-phosphatidylglycerol-phosphate gets transformed into an L-1-phosphatidyl-glycerol through a phosphatidylglycerophosphatase. These 2 products combine to produce a cardiolipin and an ethanolamine. The L-1 phosphatidyl-glycerol can also interact with cardiolipin synthase resulting in a glycerol and a cardiolipin.

References
PMID 18708504